2702.435 (emmamglass/bacterialvaginosis_interactions), a genome-scale metabolic model of Gardnerella vaginalis: subsystems with one or two reactions
The model file names no subsystems; reactions are grouped by the subsystem or pathway that their identifiers have in BiGG, VMH, KEGG or MetaCyc, so a group may be only a fragment of its pathway.
Gene identifiers with a prefix, such as gvh:HMPREF9231_1385, appear to be sequence matches in KEGG and can belong to other species.

- 3-Ketolactose + H2O <=> beta-D-Glucose + 3-Keto-beta-D-galactose in the cytosol. 3-Ketolactose Hydrolase (EC 3.2.1.23), encoded by gvh:HMPREF9231_1385 or tit:Thit_0052 or alus:STSP2_02529 or lrs:PX52LOC_03356.
Subsystem: lactose degradation II

- L-Alanine <=> D-Alanine in the cytosol. ALAR (EC 5.1.1.1), encoded by ain:Acin_1813 or gvg:HMPREF0421_20911 or rrs:RoseRS_2559 or coa:DR71_1499.
- ATP + 2 D-Alanine => ADP + Phosphate + H+ + Ala-Ala in the cytosol. ALAALAr (EC 6.3.2.4), encoded by gvh:HMPREF9231_1243.
Subsystem: D-Alanine metabolism

- 5-Methylthioadenosine + H2O + H+ <=> 5'-Deoxy-5'-methylthioinosine + NH3 in the cytosol. S-Methyl-5'-Thioadenosine Amidohydrolase (EC 3.5.4.31), encoded by ddl:Desdi_2652.
Subsystem: S-methyl-5'-thioadenosine degradation III

- Phosphoenolpyruvate + Glycerone => Pyruvate + Glycerone-phosphate in the cytosol. Phosphoenolpyruvate:glycerone phosphotransferase (EC 2.7.1.121), encoded by labt:FIU93_29430.
Subsystem: glycerol degradation V

- Molybdopterin + ATP <=> 5'-O-{[({[(5aR,8R,9aR)-2-amino-4-oxo-6-sulfanyl-7-sulfido-3,5,5a,8,9a,10-hexahydro-4H-pyrano[3,2-g]pteridin-8-yl]methoxy}phosphinato)oxy]phosphinato}adenosine + PPi in the cytosol. ATP:molybdopterin adenylyltransferase (EC 2.7.7.75), encoded by bbay:A4V04_07180.
- Molybdate + 5'-O-{[({[(5aR,8R,9aR)-2-amino-4-oxo-6-sulfanyl-7-sulfido-3,5,5a,8,9a,10-hexahydro-4H-pyrano[3,2-g]pteridin-8-yl]methoxy}phosphinato)oxy]phosphinato}adenosine + H+ <=> Mo-molybdopterin + H2O + AMP in the cytosol. Adenylyl-Molybdopterin:Molybdate Molybdate Transferase (Amp-Forming) (EC 2.10.1.1), encoded by lxl:KDY119_02433 or iva:Isova_2221 or aai:AARI_04680.
Subsystem: molybdenum cofactor biosynthesis

- cis-3-Chloro-2-propene-1-ol + NAD <=> cis-3-Chloroallyl aldehyde + NADH + H+ in the cytosol. cis-3-Chloro-2-propene-1-ol:NAD+ oxidoreductase (EC 1.1.1.1), encoded by gvg:HMPREF0421_20841 or gvg:HMPREF0421_21285.
- Ethyne + H2O + ATP + H+ + Reducedferredoxin <=> Ethylene + ADP + Phosphate + Oxidizedferredoxin in the cytosol. Reduced Ferredoxin:Acetylene Oxidoreductase (Atp-Hydrolysing) (EC 1.18.6.1), encoded by cyp:PCC8801_1785.
Subsystem: Chloroalkane and chloroalkene degradation

- (2-Naphthyl)methanol + NAD <=> 2-Naphthaldehyde + NADH + H+ in the cytosol. Alcohol:Nad+ Oxidoreductase (EC 1.1.1.1), encoded by gvg:HMPREF0421_20841 or gvg:HMPREF0421_21285.
- 1-Naphthalenemethanol + NAD <=> 1-Naphthaldehyde + NADH + H+ in the cytosol. 1-Hydroxymethylnaphthalene:Nad+ Oxidoreductase (EC 1.1.1.1), encoded by gvg:HMPREF0421_20841 or gvg:HMPREF0421_21285.
Subsystem: Naphthalene degradation

- 1-Alcohol + NAD <=> RCHO + NADH + H+ in the cytosol. primary_alcohol:NAD+ oxidoreductase (EC 1.1.1.1, 1.1.1.71), encoded by gvg:HMPREF0421_20841 or gvg:HMPREF0421_21285.
- 2 Acetyl-CoA <=> Acetoacetyl-CoA + CoA in the cytosol. Acetyl-Coa C-Acyltransferase, Putative / 3-Ketoacyl-Coa Thiolase, Putative (EC 2.3.1.9), encoded by gvh:HMPREF9231_0432.
Subsystem: Fatty Acid Degradation

- Retinol + NAD <=> Retinal + NADH + H+ in the cytosol. Retinol Dehydrogenase (EC 1.1.1.1, 1.1.1.105), encoded by gvg:HMPREF0421_20841.
Subsystem: Retinol metabolism

- Alkanesulfonate + FMNH2 + O2 <=> FMN + Sulfite + H2O + RCHO in the cytosol. alkanesulfonate, reduced-FMN:oxygen oxidoreductase (EC 1.14.14.5), encoded by pam:PANA_1376.
Subsystem: Sulfur metabolism

- Glu-tRNA(Gln) + H2O + ATP + L-Glutamine <=> Gln-tRNA(Gln) + ADP + Phosphate + L-Glutamate + H+ in the cytosol. Glu-Trna(Gln):L-Glutamine Amido-Ligase(Adp-Forming) (EC 6.3.5.7), encoded by gvg:HMPREF0421_20064 or gvg:HMPREF0421_20065 or gvh:HMPREF9231_1345 or nac:AQV86_03005.
- Asn-tRNA(Asn) + ADP + Phosphate + L-Glutamate + 2 H+ <=> Asp-tRNA(Asn) + H2O + ATP + L-Glutamine in the cytosol. Asp-tRNA(Asn):L-glutamine amido-ligase (ADP-forming) (EC 6.3.5.6), encoded by gvg:HMPREF0421_20064 or gvg:HMPREF0421_20065 or gvh:HMPREF9231_1345 or nac:AQV86_03005.
Subsystem: Aminoacyl-tRNA biosynthesis

- Butanal + NAD + CoA <=> Butyryl-CoA + NADH + H+ in the cytosol. butanal dehydrogenase (EC 1.2.1.10, 1.2.1.57, 1.2.1.87), encoded by gvg:HMPREF0421_21285.
- 4-Oxobutanoate + NADH + H+ <=> 4-Hydroxybutanoate + NAD in the cytosol. 4-Hydroxybutanoate:NAD+ oxidoreductase (EC 1.1.1.61, 1.2.1.16), encoded by gva:HMPREF0424_0561.
Subsystem: Butanoate metabolism

- Estrone 3-sulfate + H2O => Estrone + Sulfate + H+ in the cytosol. Estrone 3-sulfate sulfohydrolase (EC 3.1.6.1, 3.1.6.2), encoded by vir:X953_15095.
Subsystem: Steroid hormone biosynthesis

- H2O + (R)-Prunasin <=> Mandelonitrile + ALPHA-D-GLUCOSE in the cytosol. (R)-Prunasin beta-D-glucohydrolase (EC 3.2.1.118), encoded by noa:BKM31_32915.
- (R)-Prunasin + ALPHA-D-GLUCOSE <=> (R)-Amygdalin + H2O in the cytosol. amygdalin beta-glucosidase (EC 3.2.1.117), encoded by noa:BKM31_32915.
Subsystem: Cyanoamino acid metabolism

- beta-D-Glucosyl-2-coumarinate + H2O <=> 2-Coumarinate + beta-D-Glucose in the cytosol. Beta-D-Glucosyl-2-Coumarinate Glucohydrolase (EC 3.2.1.21), encoded by noa:BKM31_32915.
Subsystem: Phenylpropanoid biosynthesis

- BIOT + ATP => Biotinyl-5-AMP + PPi in the cytosol. Biotin:CoA ligase (AMP-forming) (EC 6.2.1.11, 6.3.4.10, 6.3.4.11), encoded by dga:DEGR_01000 or gvh:HMPREF9231_1192.
- Apo-[carboxylase] + Biotinyl-5-AMP <=> Holo-[carboxylase] + AMP + 2 H+ in the cytosol. Biotinyl-5'-AMP:apo-[carboxylase] ligase (AMP-forming) (EC 6.3.4.10, 6.3.4.11, 6.3.4.15), encoded by dga:DEGR_01000 or gvh:HMPREF9231_1192.
Subsystem: Biotin metabolism

- UDP-N-acetylglucosamine + Undecaprenylphosphate <=> Undecaprenyl diphospho N-acetyl-glucosamine + UMP in the cytosol. Udp-N-Acetyl-D-Glucosamine:Undecaprenyl-Phosphate N-Acetyl-D-Glucosamine Phosphotransferase (EC 2.7.8.33), encoded by gvg:HMPREF0421_20944.
Subsystem: enterobacterial common antigen biosynthesis

- Serotonin + Acetyl-CoA => N-Acetylserotonin + CoA + H+ in the cytosol. Acetyl-CoA:aralkylamine N-acetyltransferase (EC 2.3.1.87), encoded by sff:FOB90_08355.
- Indole-3-acetamide + H2O => Indoleacetate + NH3 in the cytosol. Indole Acetamide Hydrolase (EC 3.5.1.4), encoded by vei:Veis_0353 or lagg:B0E33_10030.
Subsystem: Tryptophan metabolism

- GM2 + H2O <=> N-Acetyl-beta-D-galactosamine + GM3 in the cytosol. N-Acetyl-D-galactosaminyl-(N-acetylneuraminyl)-D-galactosyl-D- glucosylceramide N-acetylhexosaminohydrolase (EC 3.2.1.52), encoded by vig:BKP57_05100 or gdj:Gdia_1396 or air:NCTC12972_01135 or acel:acsn021_26320.
Subsystem: Glycosphingolipid biosynthesis - ganglio series

- NADPH + FMN + H+ <=> NADP + FMNH2 in the cytosol. FMN reductase (EC 1.5.1.-, 1.5.1.29, 1.5.1.38), encoded by gvh:HMPREF9231_0112.
Subsystem: Butirosin and neomycin biosynthesis

- Acetyl-CoA + Butyryl-CoA <=> 3-Oxohexanoyl-CoA + CoA in the cytosol. Acetyl-Coa C-Acyltransferase, Putative / 3-Ketoacyl-Coa Thiolase, Putative (EC 2.3.1.16, 2.3.1.9), encoded by gvh:HMPREF9231_0432.
- H2O + Palmitoyl-CoA => CoA + H+ + Palmitate in the cytosol. Palmitoyl-Coa Deacylase (EC 3.1.2.2, 3.1.2.22), encoded by sper:EW093_07135.
Subsystem: Fatty acid elongation

- (4S,7R)-4-Isopropenyl-7-methyl-2-oxo-oxepanone + H2O => (3S)-6-Hydroxy-3-isopropenyl-heptanoate + H+ in the cytosol. 4-isopropenyl-7-methyloxepan-2-one lactonohydrolase (EC 3.1.1.83), encoded by lmoi:VV02_08280.
Subsystem: Limonene and pinene degradation

- 2-Oxepanone + H2O => 6-Hydroxyhexanoate + H+ in the cytosol. epsilon-Caprolactone lactonohydrolase (EC 3.1.1.-, 3.1.1.17), encoded by lmoi:VV02_08280.
Subsystem: Caprolactam degradation

- Acrylamide + H2O => Acrylate + NH3 in the cytosol. Acrylamidase (EC 3.5.1.4), encoded by vei:Veis_0353 or lagg:B0E33_10030.
Subsystem: Styrene degradation

- Aminofructose 6-phosphate + ribose-5-phosphate <=> Iminoerythrose 4-phosphate + Sedoheptulose7-phosphate in the cytosol. 1-deoxy-1-imino-D-erythrose 4-phosphate synthase (EC 2.2.1.1), encoded by gvh:HMPREF9231_0780 or apv:Apar_0129.
Subsystem: Biosynthesis of ansamycins

- Ribose <=> beta-D-Ribofuranose in the cytosol. D-Ribose Pyranase (EC 5.-.-.-, 5.4.99.-, 5.4.99.62), encoded by gvg:HMPREF0421_20201.
Subsystem: ribose phosphorylation

- NH3 + Toxopyrimidine => (4-amino-2-methylpyrimidin-5-yl)methanaminium + H2O + H+ in the cytosol. 4-amino-5-aminomethyl-2-methylpyrimidine aminohydrolase (EC 3.5.99.2), encoded by gvh:HMPREF9231_0569.
Subsystem: base-degraded thiamine salvage

- H2O + Acetyl-CoA + Acetoacetyl-CoA => CoA + H+ + HMG-CoA in the cytosol. Hydroxymethylglutaryl Coa Synthase, Mitochondrial (EC 2.3.3.10, 4.1.3.5), encoded by gvg:HMPREF0421_21109.
Subsystem: Synthesis and degradation of ketone bodies

- Glycerone-phosphate + Glyceraldehyde3-phosphate <=> D-fructose-1,6-bisphosphate in the cytosol. Fructose-Bisphosphate Aldolase, Putative (EC 4.1.2.13), encoded by gvh:HMPREF9231_1338.
- CO2 + 3 H+ + Reducedferredoxin <=> CO + H2O + Oxidizedferredoxin in the cytosol. carbon-monoxide,water:ferredoxin oxidoreductase (EC 1.2.7.4), encoded by cthm:CFE_0172.
Subsystem: Methane metabolism

- imidazole acetol-phosphate + L-Glutamate <=> L-histidinol-phosphate + 2-Oxoglutarate in the cytosol. 5-Amino-2-oxopentanoate:2-oxoglutarate aminotransferase (EC 2.6.1.9), encoded by gvh:HMPREF9231_0222.
Subsystem: Histidine metabolism

- R-S-Cysteinylglycine + H2O <=> R-S-Alanine + Glycine in the cytosol. Cytosol Aminopeptidase (EC 3.4.11.1, 3.4.11.2, 3.4.11.23), encoded by gvg:HMPREF0421_21190.
- Cys-Gly + H2O <=> Glycine + L-Cysteine in the cytosol. L-cysteinylglycine dipeptidase (EC 3.4.11.1, 3.4.11.2, 3.4.11.23), encoded by gvg:HMPREF0421_21190.
Subsystem: Glutathione metabolism

- L-Glutamine + Chorismate <=> 2-amino-2-deoxyisochorismic acid + L-Glutamate in the cytosol. (2S)-2-Amino-4-Deoxychorismate:L-Glutamate Aminotransferase (EC 2.6.1.86), encoded by mste:MSTE_00260.
Subsystem: phenazine-1-carboxylate biosynthesis

- O-Acetyl-L-serine + Selenide <=> Selenocysteine + Acetate in the cytosol. O3-Acetyl-L-serine acetate-lyase (adding hydrogen sulfide) (EC 2.5.1.47), encoded by gvh:HMPREF9231_0553 or pfla:Pflav_073950.
Subsystem: superpathway of seleno-compound metabolism

- Chloroacetic acid + H2O <=> H+ + Cl- + Glycolate in the cytosol. Chloroacetic acid halidohydrolase (EC 3.8.1.2, 3.8.1.3), encoded by gvg:HMPREF0421_20683.
Subsystem: Chlorocyclohexane and chlorobenzene degradation

- L-Ascorbate + Protein N-pros-phosphohistidine <=> L-Ascorbate 6-phosphate + Protein histidine in the cytosol. rxn07486 (EC 2.7.1.69), encoded by gvg:HMPREF0421_20893.
Subsystem: Ascorbate and aldarate metabolism

- Inositol 1-phosphate + H2O => L-Inositol + Phosphate in the cytosol. 1D-myo-Inositol 1-phosphate phosphohydrolase (EC 3.1.3.25), encoded by gvg:HMPREF0421_20796.
- Inositol 4-phosphate + H2O => Phosphate + L-Inositol in the cytosol. 1D-myo-Inositol 4-phosphate phosphohydrolase (EC 3.1.3.25), encoded by gvg:HMPREF0421_20796.
Subsystem: Inositol phosphate metabolism

- H+ + H2CO3 <=> H2O + CO2 in the cytosol. Carbonic acid hydro-lyase (EC 4.2.1.1), encoded by gvg:HMPREF0421_20156.
Subsystem: cyanate degradation

- Cellotetraose + 3 H2O <=> 4 D-Glucose in the cytosol. rxn46555_c, no gene assigned.
Subsystem: cellulose degradation I (cellulosome)

- Hypotaurine + Pyruvate <=> 2-sulfinoacetaldehyde + L-Alanine in the cytosol. rxn42436_c (EC 2.6.1.77), no gene assigned.
- 2-sulfinoacetaldehyde + H2O <=> Acetaldehyde + Sulfite in the cytosol. rxn44232_c, no gene assigned.
Subsystem: hypotaurine degradation

- H2O + 2 H+ + Citrulline <=> CO2 + NH3 + Ornithine in the cytosol. L-Citrulline N5-carbamoyldihydrolase (EC 3.5.1.20), no gene assigned.
Subsystem: L-proline biosynthesis II (from arginine)

- NADH-P-OR-NOP + 2 Farnesyldiphosphate <=> NAD(P)+ + 2 PPi + H+ + Supraene in the cytosol. squalene synthase (EC 2.5.1.21), no gene assigned.
Subsystem: superpathway of ergosterol biosynthesis I

- 3 H2O + H2S + 6 Oxidized-ferredoxins <=> 6 H+ + Sulfite + 6 Reduced-ferredoxins in the cytosol. SULFITE-REDUCTASE-FERREDOXIN-RXN (EC 1.8.7.1), no gene assigned.
Subsystem: assimilatory sulfate reduction II

- L-2,4-Diaminobutyrate + 2 N5-formyl-N5-hydroxy-L-ornithine + 11 ATP + L-Glutamate + L-Lysine + L-Arginine + 2 L-Serine + L-Tyrosine + 2 L-Threonine <=> ferribactin + H2O + 11 PPi + 11 AMP + 22 H+ in the cytosol. rxn42091_c, no gene assigned.
- 2 N5-formyl-N5-hydroxy-L-ornithine + L-Glutamate + L-Lysine + L-Arginine + 2 L-Serine + L-Tyrosine + 2 L-Threonine + L-2,4-Diaminobutyrate <=> ferribactin + 12 H2O in the cytosol. RXN-11126, no gene assigned.
Subsystem: pyoverdine I biosynthesis

- Undecaprenyl diphospho N-acetyl-glucosamine + UDP-N-acetyl-D-mannosamine <=> N-Acetyl-beta-D-mannosaminyl-1,4-N-acetyl-D- glucosaminyldiphosphoundecaprenol + UDP in the cytosol. Udp-N-Acetyl-D-Mannosamine:N-Acetyl-Beta-D-Glucosaminyldiphosphoundecaprenol Beta-1,4-N-Acetylmannosaminyltransferase (EC 2.4.1.187), no gene assigned.
Subsystem: poly(ribitol phosphate) wall teichoic acid biosynthesis I (B. subtilis)

- 3 H+ + H2S + L-Aspartate4-semialdehyde + 2 Reduced-ferredoxins <=> H2O + Homocysteine + 2 Oxidized-ferredoxins in the cytosol. rxn41427_c (EC 2.8.1.m), no gene assigned.
Subsystem: L-methionine biosynthesis IV (archaea)

- Dehydrosqualene => 4,4'-Diaponeurosporene + 6 H+ in the cytosol. 4,4'-Diapophytoene:Fad Oxidoreductase (EC 1.3.8.2), no gene assigned.
- 3 FADH2 + 4,4'-Diaponeurosporene => 3 FAD + Dehydrosqualene in the cytosol. 4,4'-Diapophytoene:Fad Oxidoreductase (EC 1.3.8.o), no gene assigned.
Subsystem: Carotenoid biosynthesis

- (2S)-2,3-bis{[(3R,7R,11R)-3,7,11,15-tetramethylhexadecyl]oxy}propyl phosphate + 8 NAD(P)+ <=> 2,3-Bis-O-(geranylgeranyl)glycerol 1-phosphate + 8 H+ + 8 NADH-P-OR-NOP in the cytosol. rxn46348_c (EC 1.3.1.101), no gene assigned.
- 16 Oxidized-ferredoxins + (2S)-2,3-bis{[(3R,7R,11R)-3,7,11,15-tetramethylhexadecyl]oxy}propyl phosphate <=> 16 H+ + 2,3-Bis-O-(geranylgeranyl)glycerol 1-phosphate + 16 Reduced-ferredoxins in the cytosol. rxn45744_c, no gene assigned.
Subsystem: archaetidylserine and archaetidylethanolamine biosynthesis

- O2 + 3 H+ + Anthranilate + NADH-P-OR-NOP <=> Catechol + CO2 + NH3 + NAD(P)+ in the cytosol. Anthranilate Hydroxylase (EC 1.14.12.1), no gene assigned.
Subsystem: indole-3-acetate degradation

- ATP + fructoselysine <=> Fructoselysine 6-phosphate + ADP + H+ in the cytosol. rxn11510 (EC 2.7.1.-, 2.7.1.218), no gene assigned.
Subsystem: fructoselysine and psicoselysine degradation

- 2 Fe2+ [extracellular] <=> 2 Fe2+ [cytosol]. RXN-9458.ce, no gene assigned.
Subsystem: iron reduction and absorption

- NAD + 2 H2 + 2 Oxidized-ferredoxins <=> NADH + 3 H+ + 2 Reduced-ferredoxins in the cytosol. bifurcating [FeFe] hydrogenase (EC 1.12.1.4), no gene assigned.
Subsystem: hydrogen production I